One subsystem of Path2Models BMID000000141269, a genome-scale metabolic model of Polymorphum gilvum (strain LMG 25793 / CGMCC 1.9160 / SL003B-26A1): 11 reactions and 21 genes.
The model assigns no subsystems; reactions are grouped by the KEGG pathway of their KEGG reaction, so a group may be only a fragment of its pathway. Arrows are two-way because the pipeline did not curate directions.

- 2 H(+) + 3 H2O + 3 NADP(+) + hydrogen selenide <-> 5 H(+) + selenous acid + 3 NADPH in the intracellular. Hydrogen selenide:NADP+ oxidoreductase (EC 1.8.1.2, 1.8.1.9), encoded by SL003B_1255.
- H(+) + selenous acid + 4 glutathione <-> glutathione disulfide(2-) + 3 H2O + selenodiglutathione(2-) in the intracellular. R09367, no gene assigned.
- H2O + ATP + hydrogen selenide <-> H(+) + selenophosphate + AMP + phosphate in the intracellular. ATP:selenide, water phosphotransferase (EC 2.7.9.3), encoded by SL003B_1288 or MetaCyc_GJ0L_1308_MONOMER.
- H(+) + phosphate + L-selenocysteinyl-tRNA(Sec) <-> selenophosphate + L-seryl-tRNA(Sec) in the intracellular. selenophosphate:L-seryl-tRNASec selenium transferase (EC 2.9.1.1), encoded by SL003B_1283 or MetaCyc_GJ0L_1303_MONOMER.
- H(+) + L-alanine zwitterion + an oxidized electron acceptor + hydrogen selenide <-> AH2 + L-selenocysteine zwitterion in the intracellular. L-selenocysteine selenide-lyase (L-alanine-forming) (EC 4.4.1.16), encoded by SL003B_2360.
- 2 H(+) + selenic acid + ATP <-> 2 H(+) + diphosphate(3-) + adenosine 5'-phosphoselenate in the intracellular. ATP:selenate adenylyltransferase (EC 2.7.7.4), encoded by SL003B_2708 or SL003B_2709 or SL003B_3045 or SL003B_3046 or MetaCyc_GJ0L_1428_MONOMER or MetaCyc_GJ0L_2748_MONOMER or MetaCyc_GJ0L_2749_MONOMER or MetaCyc_GJ0L_3086_MONOMER or MetaCyc_GJ0L_3087_MONOMER.
- diphosphate(3-) + AMP + Sem-tRNA(Met) <-> L-selenomethionine + ATP + tRNA(Met) in the intracellular. Selenomethionine:tRNAMet ligase (AMP-forming) (EC 6.1.1.10), encoded by SL003B_2282.
- 5 H(+) + L-selenomethionine + tetrahydropteroyltri-L-glutamate(4-) <-> 5 H(+) + selenohomocysteine + 5-methyltetrahydropteroyltri-L-glutamate(4-) in the intracellular. 5-methyltetrahydropteroyltri-L-glutamate:L-selenohomocysteine Se-methyltransferase (EC 2.1.1.13, 2.1.1.14), encoded by SL003B_1307 or SL003B_2777 or SL003B_4187.
- 2 H(+) + NH4(+) + pyruvate + selenohomocysteine <-> 2 H(+) + L-selenocystathionine + H2O in the intracellular. Selenocystathionine L-homocysteine-lyase (deaminating) (EC 4.4.1.8), encoded by SL003B_2003 or MetaCyc_GJ0L_2034_MONOMER.
- H2O + Se-methyl-L-selenocysteine zwitterion <-> NH4(+) + pyruvate + methylselenol in the intracellular. Se-methyl-L-selenocysteine methaneselenol-lyase (deaminating; pyruvate-forming) (EC 4.4.1.16), encoded by SL003B_2360.
- 2 H2O + 2 NADP(+) + methylselenol <-> 2 H(+) + Methylselenic acid + 2 NADPH in the intracellular. methaneselenol:NADP+ oxidoreductase (EC 1.8.1.9), encoded by SL003B_1255.

Subsystem: Selenocompound metabolism